AGORA2 Helicobacter pylori Hp H 16: Lysine metabolism
Organism: Helicobacter pylori Hp H 16
13 reactions and 17 genes.
Reactions are grouped by the subsystem they have in other AGORA2 strains.

- N2-Acetyl-L-aminoadipyl-delta-phosphate + Nicotinamide adenine dinucleotide phosphate - reduced -> N2-Acetyl-L-aminoadipate semialdehyde + Nicotinamide adenine dinucleotide phosphate + hydrogenphosphate in the cytoplasm. Lysine biosynthesis AAA pathway 2/AcetylCoA to Lysine, encoded by AYS25_RS06305 or WP_000860889.1. MetaNetX MNXR22677.
- Water + Lysopine + Nicotinamide adenine dinucleotide phosphate <-> proton + L-lysine + Nicotinamide adenine dinucleotide phosphate - reduced + Pyruvate in the cytoplasm. N2-(D-1-carboxylethyl)-L-lysine:NADP+ oxidoreductase (L-lysine-forming), encoded by WP_000404499.1 or AYS25_RS06150.
- proton + L-lysine -> 1,5-Diaminopentane + Carbon dioxide in the cytoplasm. lysine decarboxylase (EC 4.1.1.18), encoded by AYS25_RS00885 or WP_001158541.1. MetaNetX MNXR3346.
- L-Aspartate 4-semialdehyde + Pyruvate <-> 4-hydroxy-tetrahydrodipicolinate + Water + proton in the cytoplasm. 4-hydroxy-tetrahydrodipicolinate synthase, encoded by 992038.3.727.peg.
- 4-hydroxy-tetrahydrodipicolinate + proton + Nicotinamide adenine dinucleotide - reduced <-> Water + Nicotinamide adenine dinucleotide + 2,3,4,5-Tetrahydrodipicolinate in the cytoplasm. 4-hydroxy-tetrahydrodipicolinate reductase, encoded by 992038.3.783.peg.
- Water + Succinyl-CoA + 2,3,4,5-Tetrahydrodipicolinate -> Coenzyme A + N-Succinyl-2-L-amino-6-oxoheptanedioate in the cytoplasm. tetrahydrodipicolinate succinylase (EC 2.3.1.117), encoded by 992038.3.961.peg. MetaNetX MNXR5036.
- 2-Oxoglutarate + N-Succinyl-LL-2,6-diaminoheptanedioate <-> L-glutamate + N-Succinyl-2-L-amino-6-oxoheptanedioate in the cytoplasm. succinyldiaminopimelate transaminase (EC 2.6.1.17), encoded by 992038.3.959_9.peg. MetaNetX MNXR32377.
- Water + Nicotinamide adenine dinucleotide + L-saccharopinate(1-) <-> L-allysine + L-glutamate + proton + Nicotinamide adenine dinucleotide - reduced in the cytoplasm. N6-(L-1,3-Dicarboxypropyl)-L-lysine:NAD+ oxidoreductase, encoded by WP_000557663.1. MetaNetX MNXR70279.
- Water + N6-Acetyl-LL-2,6-diaminoheptanedioate <-> LL-2,6-Diaminoheptanedioate + Acetate in the cytoplasm. N-acetyl-L,L-diaminopimelate deacetylase (EC 3.5.1.47), encoded by 992038.3.847_17.peg. MetaNetX MNXR6536.
- LL-2,6-Diaminoheptanedioate <-> meso-2,6-Diaminoheptanedioate in the cytoplasm. diaminopimelate epimerase (EC 5.1.1.7), encoded by WP_000232416.1 or AYS25_RS04005. MetaNetX MNXR1432.
- meso-2,6-Diaminoheptanedioate + proton -> Carbon dioxide + L-lysine in the cytoplasm. diaminopimelate decarboxylase (EC 4.1.1.20), encoded by 992038.3.723_21.peg. MetaNetX MNXR1430.
- Water + N-Succinyl-LL-2,6-diaminoheptanedioate -> LL-2,6-Diaminoheptanedioate + Succinate in the cytoplasm. succinyl-diaminopimelate desuccinylase (EC 3.5.1.18), encoded by 992038.3.504.peg. MetaNetX MNXR4792.
- 2-oxoadipate(2-) + Nicotinamide adenine dinucleotide + Ammonium <-> 2-aminomuconate(2-) + Water + proton + Nicotinamide adenine dinucleotide - reduced in the cytoplasm. rxn01421, encoded by WP_001169398.1.

Genes: 992038.3.783.peg, 992038.3.727.peg, AYS25_RS06305, WP_000860889.1, WP_000404499.1, AYS25_RS06150, 992038.3.847_17.peg, 992038.3.723_21.peg, WP_000232416.1, AYS25_RS04005, AYS25_RS00885, WP_001158541.1, WP_000557663.1, 992038.3.504.peg, 992038.3.959_9.peg, 992038.3.961.peg, WP_001169398.1